glycogen degradation I in an organism or community that the file does not name
Subsystem of protein (wtscott31/megasphaera-mjr8396c-gem), a genome-scale metabolic model of an organism or community that the file does not name. It holds 58 reactions and 10 genes.

reaction | equation | compartment | EC | gene rule | PMID
sucrose glucohydrolase | H2O + Sucrose -> D-Glucose + D-Fructose | cytosol | 3.2.1.26, 3.2.1.48 | WP_038444762.1 or WP_038444915.1 or WP_038444982.1 or WP_038445227.1 or WP_051872004.1 | -
ATP:D-glucose 6-phosphotransferase | D-Glucose + ATP -> H+ + ADP + D-glucose-6-phosphate | cytosol | 2.7.1.1, 2.7.1.2 | WP_011743321.1 | -
alpha-D-Glucose 1-phosphate 1,6-phosphomutase | Glucose-1-phosphate <-> D-glucose-6-phosphate | cytosol | 5.4.2.2 | WP_033499400.1 | -
ITP:D-glucose 6-phosphotransferase | D-Glucose + ITP -> H+ + D-glucose-6-phosphate + IDP | cytosol | 2.7.1.1, 2.7.1.2 | WP_011743321.1 | -
dATP:D-glucose 6-phosphotransferase | D-Glucose + dATP -> H+ + D-glucose-6-phosphate + dADP | cytosol | 2.7.1.1, 2.7.1.2 | WP_011743321.1 | -
Amylomaltase (maltotriose) | Maltose + Amylotriose <-> D-Glucose + Maltotetraose | cytosol | 2.4.1.25 | WP_038444065.1 or WP_038444984.1 | -
Amylomaltase (maltotetraose) | Maltose + Maltotetraose <-> D-Glucose + Maltopentaose | cytosol | 2.4.1.25 | WP_038444065.1 or WP_038444984.1 | -
Amylomaltase (maltopentaose) | Maltose + Maltopentaose <-> D-Glucose + Maltohexaose | cytosol | 2.4.1.25 | WP_038444065.1 or WP_038444984.1 | -
Amylomaltase (maltohexaose) | Maltose + Maltohexaose <-> D-Glucose + Maltoheptaose | cytosol | 2.4.1.25 | WP_038444065.1 or WP_038444984.1 | -
ATP:D-fructose 6-phosphotransferase | ATP + D-Fructose -> H+ + ADP + D-fructose-6-phosphate | cytosol | 2.7.1.1, 2.7.1.2 | WP_011743321.1 | -
ITP:D-fructose 6-phosphotransferase | D-Fructose + ITP -> H+ + IDP + D-fructose-6-phosphate | cytosol | 2.7.1.1, 2.7.1.2 | WP_011743321.1 | -
dATP:D-fructose 6-phosphotransferase | D-Fructose + dATP -> H+ + D-fructose-6-phosphate + dADP | cytosol | 2.7.1.1, 2.7.1.2 | WP_011743321.1 | -
ATP:D-fructose 6-phosphotransferase | ATP + D-Fructose -> H+ + ADP + 6-O-phosphonato-beta-D-fructofuranose | cytosol | 2.7.1.1, 2.7.1.2 | WP_011743321.1 | -
ITP:D-fructose 6-phosphotransferase | D-Fructose + ITP -> H+ + IDP + 6-O-phosphonato-beta-D-fructofuranose | cytosol | 2.7.1.1, 2.7.1.2 | WP_011743321.1 | -
dATP:D-fructose 6-phosphotransferase | D-Fructose + dATP -> H+ + dADP + 6-O-phosphonato-beta-D-fructofuranose | cytosol | 2.7.1.1, 2.7.1.2 | WP_011743321.1 | -
D-Ribose 1,5-phosphomutase | Ribose 1-phosphate <-> ribose-5-phosphate | cytosol | 5.4.2.2 | WP_033499400.1 | -
ATP:D-mannose 6-phosphotransferase | ATP + D-Mannose -> H+ + ADP + D-mannose-6-phosphate | cytosol | 2.7.1.1, 2.7.1.2 | WP_011743321.1 | -
ITP:D-mannose 6-phosphotransferase | ITP + D-Mannose -> H+ + IDP + D-mannose-6-phosphate | cytosol | 2.7.1.1, 2.7.1.2 | WP_011743321.1 | -
dATP:D-mannose 6-phosphotransferase | dATP + D-Mannose -> H+ + dADP + D-mannose-6-phosphate | cytosol | 2.7.1.1, 2.7.1.2 | WP_011743321.1 | -
ATP:D-glucosamine 6-phosphotransferase | ATP + GLUM -> H+ + ADP + D-Glucosamine phosphate | cytosol | 2.7.1.1, 2.7.1.2 | WP_011743321.1 | -
ITP:D-glucosamine 6-phosphotransferase | ITP + GLUM -> H+ + IDP + D-Glucosamine phosphate | cytosol | 2.7.1.1, 2.7.1.2 | WP_011743321.1 | -
dATP:D-glucosamine 6-phosphotransferase | dATP + GLUM -> H+ + D-Glucosamine phosphate + dADP | cytosol | 2.7.1.1, 2.7.1.2 | WP_011743321.1 | -
ATP:D-hexose 6-phosphotransferase | ATP + D-Hexose -> ADP + D-Hexose 6-phosphate | cytosol | 2.7.1.1, 2.7.1.2 | WP_011743321.1 | -
ITP:D-hexose 6-phosphotransferase | ITP + D-Hexose -> IDP + D-Hexose 6-phosphate | cytosol | 2.7.1.1, 2.7.1.2 | WP_011743321.1 | -
dATP:D-hexose 6-phosphotransferase | dATP + D-Hexose -> dADP + D-Hexose 6-phosphate | cytosol | 2.7.1.1, 2.7.1.2 | WP_011743321.1 | -
ATP:D-hexose 6-phosphotransferase | ATP + Sorbitol -> H+ + ADP + Sorbitol 6-phosphate | cytosol | 2.7.1.1, 2.7.1.2 | WP_011743321.1 | -
ITP:D-hexose 6-phosphotransferase | ITP + Sorbitol -> H+ + IDP + Sorbitol 6-phosphate | cytosol | 2.7.1.1, 2.7.1.2 | WP_011743321.1 | -
dATP:D-hexose 6-phosphotransferase | Sorbitol + dATP -> H+ + dADP + Sorbitol 6-phosphate | cytosol | 2.7.1.1, 2.7.1.2 | WP_011743321.1 | -
alpha-D-Hexose 1-phosphate 1,6-phosphomutase | alpha-D-Hexose 1-phosphate <-> alpha-D-Hexose 6-phosphate | cytosol | 5.4.2.2 | WP_033499400.1 | -
Maltodextrin glucosidase (maltotriose) | H2O + Amylotriose -> Maltose + D-Glucose | cytosol | 3.2.1.20 | WP_038444982.1 or WP_038445227.1 or WP_051872004.1 | -
maltose glucohydrolase | H2O + Maltose -> 2 D-Glucose | cytosol | 3.2.1.20 | WP_038444982.1 or WP_038445227.1 or WP_051872004.1 | -
1,4-alpha-D-Glucan:orthophosphate alpha-D-glucosyltransferase | Phosphate + Starch -> Glucose-1-phosphate + Amylose | cytosol | 2.4.1.1 | WP_038443758.1 | -
glycogen phosphorylase | Phosphate + branching glycogen <-> Glucose-1-phosphate + glycogen(n-1)branch | cytosol | 2.4.1.1 | WP_038443758.1 | -
alpha-D-glucose 1,6-phosphomutase | Glucose-1-phosphate <-> beta-D-Glucose 6-phosphate | cytosol | 5.4.2.2 | WP_033499400.1 | -
Maltodextrin glucosidase (dextrin) | 5 H2O + Dextrin -> 6 D-Glucose | cytosol | 3.2.1.20 | WP_038444982.1 or WP_038445227.1 or WP_051872004.1 | -
maltose glucohydrolase | H2O + alpha-Maltose -> 2 ALPHA-D-GLUCOSE | cytosol | 3.2.1.20 | WP_038444982.1 or WP_038445227.1 or WP_051872004.1 | -
ITP:D-glucose 6-phosphotransferase | ITP + ALPHA-D-GLUCOSE -> H+ + IDP + 6-O-phosphonato-alpha-D-glucopyranose | cytosol | 2.7.1.1, 2.7.1.2 | WP_011743321.1 | -
dATP:D-glucose 6-phosphotransferase | dATP + ALPHA-D-GLUCOSE -> H+ + dADP + 6-O-phosphonato-alpha-D-glucopyranose | cytosol | 2.7.1.1, 2.7.1.2 | WP_011743321.1 | -
ATP:alpha-D-glucose 6-phosphotransferase | ATP + ALPHA-D-GLUCOSE -> H+ + ADP + 6-O-phosphonato-alpha-D-glucopyranose | cytosol | 2.7.1.1, 2.7.1.2 | WP_011743321.1 | -
maltose glucohydrolase | H2O + beta-Maltose -> 2 ALPHA-D-GLUCOSE | cytosol | 3.2.1.20 | WP_038444982.1 or WP_038445227.1 or WP_051872004.1 | -
sucrose glucohydrolase | H2O + Sucrose -> beta-D-Glucose + D-Fructose | cytosol | 3.2.1.20 | WP_038444982.1 or WP_038445227.1 or WP_051872004.1 | -
ATP:beta-D-glucose 6-phosphotransferase | beta-D-Glucose + ATP -> H+ + ADP + beta-D-Glucose 6-phosphate | cytosol | 2.7.1.1, 2.7.1.2 | WP_011743321.1 | -
ITP:D-glucose 6-phosphotransferase | beta-D-Glucose + ITP -> H+ + IDP + beta-D-Glucose 6-phosphate | cytosol | 2.7.1.1, 2.7.1.2 | WP_011743321.1 | -
dATP:D-glucose 6-phosphotransferase | beta-D-Glucose + dATP -> H+ + dADP + beta-D-Glucose 6-phosphate | cytosol | 2.7.1.1, 2.7.1.2 | WP_011743321.1 | -
sucrose glucohydrolase | H2O + Sucrose -> D-Fructose + ALPHA-D-GLUCOSE | cytosol | 3.2.1.20 | WP_038444982.1 or WP_038445227.1 or WP_051872004.1 | -
D-Ribose 1,5-phosphomutase | Ribose 1-phosphate <-> alpha-D-Ribose 5-phosphate | cytosol | 5.4.2.2 | WP_033499400.1 | -
ATP:D-mannose 6-phosphotransferase | ATP + ALPHA-D-MANNOSE -> H+ + ADP + D-mannose-6-phosphate | cytosol | 2.7.1.1, 2.7.1.2 | WP_011743321.1 | -
ATP:D-mannose 6-phosphotransferase | ATP + beta-D-Mannose -> H+ + ADP + D-mannose-6-phosphate | cytosol | 2.7.1.1, 2.7.1.2 | WP_011743321.1 | -
ITP:D-mannose 6-phosphotransferase | ITP + ALPHA-D-MANNOSE -> H+ + IDP + D-mannose-6-phosphate | cytosol | 2.7.1.1, 2.7.1.2 | WP_011743321.1 | -
ITP:D-mannose 6-phosphotransferase | ITP + beta-D-Mannose -> H+ + IDP + D-mannose-6-phosphate | cytosol | 2.7.1.1, 2.7.1.2 | WP_011743321.1 | -
dATP:D-mannose 6-phosphotransferase | dATP + ALPHA-D-MANNOSE -> H+ + dADP + D-mannose-6-phosphate | cytosol | 2.7.1.1, 2.7.1.2 | WP_011743321.1 | -
dATP:D-mannose 6-phosphotransferase | dATP + beta-D-Mannose -> H+ + dADP + D-mannose-6-phosphate | cytosol | 2.7.1.1, 2.7.1.2 | WP_011743321.1 | -
ATP:D-glucosamine 6-phosphotransferase | ATP + beta-D-Glucosamine -> H+ + ADP + D-Glucosamine phosphate | cytosol | 2.7.1.1, 2.7.1.2 | WP_011743321.1 | -
ITP:D-glucosamine 6-phosphotransferase | ITP + beta-D-Glucosamine -> H+ + IDP + D-Glucosamine phosphate | cytosol | 2.7.1.1, 2.7.1.2 | WP_011743321.1 | -
dATP:D-glucosamine 6-phosphotransferase | dATP + beta-D-Glucosamine -> H+ + D-Glucosamine phosphate + dADP | cytosol | 2.7.1.1, 2.7.1.2 | WP_011743321.1 | -
ATP:D-fructose 6-phosphotransferase | ATP + FRUCTOSE -> H+ + ADP + 6-O-phosphonato-beta-D-fructofuranose | cytosol | 2.7.1.1, 2.7.1.2 | WP_011743321.1 | -
R06185 | Phosphate + Dextrin -> Glucose-1-phosphate + Amylose | cytosol | 2.4.1.1 | WP_038443758.1 | -
maltodextrin glucosidase | 3 H2O + Maltodextrin -> 4 D-Glucose | cytosol | 3.2.1.20 | WP_038444982.1 or WP_038445227.1 or WP_051872004.1 | -

Genes: WP_038444982.1, WP_038445227.1, WP_051872004.1, WP_011743321.1, WP_038444762.1, WP_038444915.1, WP_033499400.1, WP_038443758.1, WP_038444065.1, WP_038444984.1